# Cardiolipin Biosynthesis CL(14:1(9Z)/16:1(9Z)/18:0/22:0) (SMP0097321, PW098344)

Organism: Drosophila melanogaster
Category: Metabolite Pathway / Metabolic

## Description
Cardiolipin (CL) is an important component of the inner mitochondrial membrane where it constitutes about 20% of the total lipid composition. It is essential for the optimal function of numerous enzymes that are involved in mitochondrial energy metabolism (Wikipedia). Cardiolipin biosynthesis occurs mainly in the mitochondria, but there also exists an alternative synthesis route for CDP-diacylglycerol that takes place in the endoplasmic reticulum. This second route may supplement this pathway. All membrane-localized enzymes are coloured dark green in the image. First, dihydroxyacetone phosphate (or glycerone phosphate) from glycolysis is used by the cytosolic enzyme glycerol-3-phosphate dehydrogenase [NAD(+)] to synthesize sn-glycerol 3-phosphate. Second, the mitochondrial outer membrane enzyme glycerol-3-phosphate acyltransferase esterifies an acyl-group to the sn-1 position of sn-glycerol 3-phosphate to form 1-acyl-sn-glycerol 3-phosphate (lysophosphatidic acid or LPA). Third, the enzyme 1-acyl-sn-glycerol-3-phosphate acyltransferase converts LPA into phosphatidic acid (PA or 1,2-diacyl-sn-glycerol 3-phosphate) by esterifying an acyl-group to the sn-2 position of the glycerol backbone. PA is then transferred to the inner mitochondrial membrane to continue cardiolipin synthesis. Fourth, magnesium-dependent phosphatidate cytidylyltransferase catalyzes the conversion of PA into CDP-diacylglycerol. Fifth, CDP-diacylglycerol--glycerol-3-phosphate 3-phosphatidyltransferase synthesizes phosphatidylglycerophosphate (PGP). Sixth, phosphatidylglycerophosphatase and protein-tyrosine phosphatase dephosphorylates PGP to form phosphatidylglycerol (PG). Last, cardiolipin synthase catalyzes the synthesis of cardiolipin by transferring a phosphatidyl group from a second CDP-diacylglycerol to PG. It requires a divalent metal cation cofactor.

## Proteins
Phosphatidate cytidylyltransferase (CdsA-RA, B6IDT4); BcDNA.GH07066 (mino, Q9Y137); 1-acyl-sn-glycerol-3-phosphate acyltransferase (Agpat1, Q9VYJ4); Glycerol-3-phosphate dehydrogenase [NAD(+)], cytoplasmic (Gpdh, Q9VML0); CDP-diacylglycerol--glycerol-3-phosphate 3-phosphatidyltransferase (PL D, Q9VE36); Phosphatidylglycerophosphatase and protein-tyrosine phosphatase 1 (PTPMT1, Q9VCI6); Probable cardiolipin synthase (CMP-forming) (CLS, Q9VBN4)

## Metabolites
CDP-DG(14:1(9Z)/16:1(9Z)); CDP-DG(18:0/22:0); CL(14:1(9Z)/16:1(9Z)/18:0/22:0); Coenzyme A; Cytidine monophosphate; Cytidine triphosphate; Dihydroxyacetone phosphate; Glycerol 3-phosphate; Hydrogen Ion; LPA(14:1(9Z)/0:0); Myristoleoyl-CoA; NAD; NADH; PA(14:1(9Z)/16:1(9Z)); PG(14:1(9Z)/16:1(9Z)); PGP(14:1(9Z)/16:1(9Z)); Palmitoleyl-CoA; Phosphate; Pyrophosphate; Water

## Steps
1. NADH + Dihydroxyacetone phosphate + Hydrogen Ion => NAD + Glycerol 3-phosphate; enzyme: Glycerol-3-phosphate dehydrogenase [NAD(+)], cytoplasmic (Gpdh)
2. Myristoleoyl-CoA + Glycerol 3-phosphate => Coenzyme A + LPA(14:1(9Z)/0:0); enzyme: BcDNA.GH07066 (mino)
3. LPA(14:1(9Z)/0:0) + Palmitoleyl-CoA => Coenzyme A + PA(14:1(9Z)/16:1(9Z)); enzyme: 1-acyl-sn-glycerol-3-phosphate acyltransferase (Agpat1)
4. Transport: PA(14:1(9Z)/16:1(9Z)) [Mitochondrial Outer Membrane] => PA(14:1(9Z)/16:1(9Z)) [Mitochondrial Inner Membrane]
5. PA(14:1(9Z)/16:1(9Z)) + Cytidine triphosphate => CDP-DG(14:1(9Z)/16:1(9Z)) + Pyrophosphate; enzyme: Phosphatidate cytidylyltransferase (CdsA-RA); EC 2.7.7.41
6. CDP-DG(14:1(9Z)/16:1(9Z)) + Glycerol 3-phosphate => PGP(14:1(9Z)/16:1(9Z)) + Cytidine monophosphate; enzyme: CDP-diacylglycerol--glycerol-3-phosphate 3-phosphatidyltransferase (PL D); EC 2.7.8.5
7. PGP(14:1(9Z)/16:1(9Z)) + Water => PG(14:1(9Z)/16:1(9Z)) + Phosphate; enzyme: Phosphatidylglycerophosphatase and protein-tyrosine phosphatase 1 (PTPMT1)
8. PG(14:1(9Z)/16:1(9Z)) + CDP-DG(18:0/22:0) => Cytidine monophosphate + CL(14:1(9Z)/16:1(9Z)/18:0/22:0); enzyme: Probable cardiolipin synthase (CMP-forming) (CLS)

## Linked pathways
Glycolysis via Dihydroxyacetone phosphate

## References
PMID 21676256, PMID 22409430, PMID 21985965, PMID 10731132, PMID 12537568, PMID 12537572